AGORA2 Staphylococcus aureus A5937: Methionine and cysteine metabolism
Organism: Staphylococcus aureus A5937
19 reactions and 20 genes.

- 5 Methyltetrahydropteroyltri L glutamate + S-Adenosyl-L-homocysteine + proton <=> S-Adenosyl-L-methionine + Tetrahydropteroyltri L glutamate in the cytosol. Methyltransferase (EC 2.1.1.-), encoded by SAFG_RS19345. MetaNetX MNXR29256.
- S-Adenosyl-L-homocysteine + Water <=> Adenine + S-Ribosyl-L-homocysteine in the cytosol. S-adenosylhomocysteine nucleosidase reversible (EC 3.2.2.9), encoded by SAFG_RS07940 and SAFG_RS07940. MetaNetX MNXR579.
- S-Ribosyl-L-homocysteine => 4,5-dihydroxy-2,3-pentanedione + L-homocysteine in the cytosol. S-ribosylhomocysteine cleavage enzyme (EC 4.4.1.21), encoded by SAFG_RS07260. MetaNetX MNXR4623.
- L-homocysteine + L-serine => L-cystathionine + Water in the cytosol. Cystathionine Beta-Synthase (EC 4.2.1.22), encoded by 553565.3.2759_8.peg or 553565.3.572_5.peg. Rhea 10115; KEGG R01290; MetaNetX MNXR97019.
- L-cystathionine + Water => 2-Oxobutanoate + L-cysteine + Ammonium in the cytosol. Cystathionine G-Lyase (EC 4.4.1.1), encoded by SAFG_RS19740. Rhea 14008; KEGG R01001; MetaNetX MNXR97012.
- Water + O-Succinyl-L-homoserine <=> 2-Oxobutanoate + proton + Ammonium + Succinate in the cytosol. O-succinylhomoserine lyase (elimination), reversible (EC 4.2.99.9), encoded by SAFG_RS19360. MetaNetX MNXR84197.
- L-cysteine + O-Succinyl-L-homoserine <=> L-cystathionine + proton + Succinate in the cytosol. O-succinylhomoserine lyase reversible (EC 4.2.99.9), encoded by SAFG_RS19360. MetaNetX MNXR15065.
- L-cystathionine + Water => L-homocysteine + Ammonium + Pyruvate in the cytosol. cystathionine b-lyase (EC 4.4.1.8), encoded by SAFG_RS19355. MetaNetX MNXR93712.
- 5-Methyltetrahydrofolate + L-homocysteine => proton + L-methionine + 5,6,7,8-Tetrahydrofolate in the cytosol. Methionine Synthase (EC 2.1.1.13), no gene assigned. Rhea 11175; KEGG R00946; MetaNetX MNXR101481.
- ATP + Water + L-methionine => S-Adenosyl-L-methionine + hydrogenphosphate + Diphosphate in the cytosol. Methionine Adenosyltransferase (EC 2.5.1.6), encoded by SAFG_RS11125. Rhea 21083; KEGG R00177; MetaNetX MNXR101407.
- L-Methionine Sulfoxide + Reduced thioredoxin <=> Water + L-methionine + Oxidized thioredoxin in the cytosol. L-methionine-S-oxide reductase, reversible (EC 1.8.4.13, 1.8.4.14), encoded by SAFG_RS11705 or SAFG_RS13000. MetaNetX MNXR83306.
- O-Acetyl-L-serine + Reduced thioredoxin + thiosulfate(2-) <=> Acetate + L-cysteine + proton + Sulfite + Oxidized thioredoxin in the cytosol. cysteine synthase (Thiosulfate) (EC 2.5.1.47), encoded by SAFG_RS09230 or SAFG_RS18160. MetaNetX MNXR82091.
- L-cysteine + Water => Hydrogen sulfide + Ammonium + Pyruvate in the cytosol. Cysteine Desulfhydrase (EC 4.4.1.1), encoded by SAFG_RS19740 or SAFG_RS19355. MetaNetX MNXR82085.
- O-Acetyl-L-serine + Hydrogen sulfide => Acetate + L-cysteine + proton in the cytosol. cysteine synthase (EC 2.5.1.47), encoded by 553565.3.2759_8.peg or 553565.3.572_5.peg. MetaNetX MNXR30965.
- O-Acetyl-L-homoserine + L-cysteine => Acetate + L-cystathionine + proton in the cytosol. O-Acetyl-L-homoserine succinate-lyase (adding cysteine) (EC 2.5.1.48), encoded by 553565.3.2680.peg. MetaNetX MNXR79604.
- 5 Methyltetrahydropteroyltri L glutamate + L-homocysteine => L-methionine + Tetrahydropteroyltri L glutamate in the cytosol. 5 methyltetrahydropteroyltriglutamate homocysteine S methyltransferase (EC 2.1.1.14), encoded by 553565.3.2677_18.peg. MetaNetX MNXR7613.
- Acetyl-CoA + L-homoserine <=> O-Acetyl-L-homoserine + Coenzyme A in the cytosol. homoserine O-trans-acetylase (EC 2.3.1.31), encoded by 553565.3.1154.peg. MetaNetX MNXR3046.
- Acetyl-CoA + L-serine => O-Acetyl-L-serine + Coenzyme A in the cytosol. Serine acetyltransferase (EC 2.3.1.30), encoded by 553565.3.1397_3.peg or 553565.3.527_1.peg. MetaNetX MNXR4808.
- L-serine => Ammonium + Pyruvate in the cytosol. L-Serine Ammonia-Lyase Ec:4.3.1.17, encoded by SAFG_RS08595 and SAFG_RS08590. MetaNetX MNXR84190.